Bacillus_amyloliquefaciens_strain_ONU_553_SEED_model (emmamglass/reconstructor): Vitamin B6 metabolism
Organism: Bacillus amyloliquefaciens
7 reactions and 5 genes.
The model file names no subsystems; reactions are grouped by the subsystem or pathway that their identifiers have in BiGG, VMH, KEGG or MetaCyc, so a group may be only a fragment of its pathway.

reaction | equation | compartment | EC | gene rule | PMID
D-erythrose 4-phosphate:NAD+ oxidoreductase | H2O + NAD + D-Erythrose4-phosphate => NADH + 2 H+ + 4-Phosphoerythronate | cytosol_0 | 1.2.1.72 | fig|1390.556.peg.3247 | -
ATP:pyridoxal 5'-phosphotransferase | ATP + Pyridoxal <=> ADP + Pyridoxal phosphate + H+ | cytosol_0 | 2.7.1.35 | fig|1390.556.peg.734 or fig|1390.556.peg.3049 | -
O-Phospho-4-hydroxy-L-threonine phospho-lyase (adding water) | H2O + 4-(Phosphonooxy)-threonine => Phosphate + 4-Hydroxy-L-threonine | cytosol_0 | 4.2.3.1 | fig|1390.556.peg.3050 | -
ATP pyridoxine 5 phosphotransferase | ATP + Pyridoxol <=> ADP + H+ + Pyridoxine phosphate | cytosol_0 | 2.7.1.-, 2.7.1.35 | fig|1390.556.peg.3049 or fig|1390.556.peg.734 | -
ATP:pyridoxal 5'-phosphotransferase | ATP + PM <=> ADP + H+ + Pyridoxamine phosphate | cytosol_0 | 2.7.1.35 | fig|1390.556.peg.734 or fig|1390.556.peg.3049 | -
O-Phospho-4-hydroxy-L-threonine:2-oxoglutarate aminotransferase | 2-Oxoglutarate + 4-(Phosphonooxy)-threonine <=> L-Glutamate + 2-Oxo-3-hydroxy-4-phosphobutanoate | cytosol_0 | 2.6.1.52 | fig|1390.556.peg.1057 | -
Pyridoxal 5 phosphate synthase | D-Ribulose5-phosphate + Glyceraldehyde3-phosphate + L-Glutamine => H+ + Pyridoxal phosphate + Phosphate + L-Glutamate + 3 H2O | cytosol_0 | - | unknown gene | -

Genes: fig|1390.556.peg.3247, fig|1390.556.peg.734, fig|1390.556.peg.3049, fig|1390.556.peg.3050, fig|1390.556.peg.1057